Dioxin degradation in Bacillus thuringiensis Bt407
Subsystem of Path2Models BMID000000142354, a genome-scale metabolic model of Bacillus thuringiensis Bt407. It holds 2 reactions and 2 genes.
The model assigns no subsystems; reactions are grouped by the KEGG pathway of their KEGG reaction, so a group may be only a fragment of its pathway. Arrows are two-way because the pipeline did not curate directions.

- H(+) + NADH(2-) + acetyl-CoA(4-) <-> CoA + acetaldehyde + NAD(+) in the intracellular. acetaldehyde:NAD+ oxidoreductase (CoA-acetylating) (EC 1.2.1.10), encoded by BTB_c45110.
- (3E)-2-oxohex-3-enedioate <-> (3E)-2-oxohex-3-enedioate in the intracellular. R03966 (EC 5.3.2.-, 5.3.2.6), encoded by BTB_c55780.